all_models_refined (auz107/DS_Lab): Glycerophospholipid metabolism
Organism: Zea mays
23 reactions and 28 genes.
The model file names no subsystems; reactions are grouped by the subsystem or pathway that their identifiers have in BiGG, VMH, KEGG or MetaCyc, so a group may be only a fragment of its pathway.

- H2O + sn-glycero-3-Phosphocholine ⇌ H+ + sn-Glycerol 3-phosphate + Choline in the cytosol. sn-Glycero-3-phosphocholine glycerophosphohydrolase, encoded by LOC100193331 or LOC100193331.
- 2 Oxygen + sn-Glycerol 3-phosphate ⇌ H2O2 + Glycerone phosphate in the cytosol. sn-Glycerol-3-phosphate:oxygen 2-oxidoreductase, encoded by LOC103647433 and LOC100501678 and LOC103630236 and LOC100280155 and LOC100501678 and LOC100501678 and LOC100280155.
- sn-Glycerol 3-phosphate + FAD ⇌ Glycerone phosphate + FADH2 in the cytosol. sn-Glycerol-3-phosphate:(acceptor) 2-oxidoreductase, encoded by LOC100273126 or LOC100273126.
- H2O + sn-glycero-3-Phosphoethanolamine ⇌ H+ + sn-Glycerol 3-phosphate + Ethanolamine in the cytosol. sn-Glycero-3-phosphoethanolamine glycerophosphohydrolase, encoded by LOC100272556 or GRMZM2G032496.
- sn-Glycerol 3-phosphate + CDP-diacylglycerol → CMP + Phosphatidylglycerophosphate in the cytosol. CDP-diacylglycerol:sn-glycerol-3-phosphate 3-phosphatidyltransferase, encoded by GRMZM2G127562.
- H2O + Phosphatidylglycerol ⇌ sn-Glycerol 3-phosphate + 1,2-Diacyl-sn-glycerol in the cytosol. Phosphatidylglycerol cholinephosphohydrolase, no gene assigned.
- sn-Glycerol 3-phosphate + Acyl-CoA → CoA + 2-Acyl-sn-glycerol 3-phosphate in the cytosol. Acyl-CoA:sn-glycerol-3-phosphate 2-O-acyltransferase, encoded by LOC100282861 or aos2.
- H2O + Phosphatidylcholine ⇌ H+ + Choline phosphate + 1,2-Diacyl-sn-glycerol in the cytosol. Phosphatidylcholine cholinephosphohydrolase, encoded by LOC541913.
- ATP + Choline ⇌ ADP + 2 H+ + Choline phosphate in the cytosol. ATP:choline phosphotransferase, encoded by LOC100285945.
- S-Adenosyl-L-methionine + Phosphodimethylethanolamine ⇌ S-Adenosyl-L-homocysteine + Choline phosphate in the cytosol. S-Adenosyl-L-methionine:phosphodimethylethanolamine N-methyltransferase, encoded by GRMZM2G042269.
- 1,2-Diacyl-sn-glycerol + CDP-choline ⇌ H+ + CMP + Phosphatidylcholine in the cytosol. CDP-choline:1,2-diacyl-sn-glycerol cholinephosphotransferase, encoded by LOC100193894 or LOC100193894 or LOC100193894 or GRMZM2G379044.
- H2O + Phosphatidylcholine → H+ + Choline + Phosphatidate in the cytosol. Phosphatidylcholine phosphatidohydrolase, encoded by LOC100216767.
- H+ + CTP + Phosphatidate → Diphosphate + CDP-diacylglycerol in the cytosol. CTP:phosphatidate cytidyltransferase, encoded by LOC541913.
- 1-Acyl-sn-glycero-3-phosphocholine + Acyl-CoA ⇌ CoA + Phosphatidylcholine in the cytosol. Acyl-CoA:1-acyl-sn-glycero-3-phosphocholine O-acyltransferase, encoded by LOC103646265.
- 1,2-Diacyl-sn-glycerol + CDP-ethanolamine → H+ + CMP + Phosphatidylethanolamine in the cytosol. CDPethanolamine:1,2-diacylglycerol ethanolaminephosphotransferase, no gene assigned.
- H2O + Phosphatidylethanolamine → H+ + Phosphatidate + Ethanolamine in the cytosol. Phosphatidylethanolamine phosphatidohydrolase, encoded by GRMZM2G007263.
- ATP + Ethanolamine ⇌ ADP + 2 H+ + Ethanolamine phosphate in the cytosol. ATP:ethanolamine O-phosphotransferase, no gene assigned.
- H+ + CTP + Ethanolamine phosphate → Diphosphate + CDP-ethanolamine in the cytosol. CTP:ethanolamine-phosphate cytidylyltransferase, encoded by LOC542368 and LOC542368 and LOC100191900 and GRMZM2G007263 and LOC100191900.
- L-Serine + Phosphatidylethanolamine ⇌ H+ + Ethanolamine + Phosphatidylserine in the cytosol. rxn07254, encoded by GRMZM2G109472.
- H2O + sn-glycero-3-Phosphocholine ⇌ H+ + Choline + sn-Glycerol 3-phosphate in the compartment p. sn-Glycero-3-phosphocholine glycerophosphohydrolase, encoded by LOC100276821 or LOC100276821.
- 2-Acyl-sn-glycero-3-phosphocholine + Acyl-CoA → CoA + Phosphatidylcholine in the cytosol. Acyl-CoA:2-acyl-sn-glycero-3-phosphocholine O-acyltransferase, encoded by LOC103651489.
- Orthophosphate + Phosphatidylglycerol → H2O + Phosphatidylglycerophosphate in the cytosol. Phosphatidylglycerophosphate phosphohydrolase, encoded by LOC103646858.
- H+ + NADPH + Acylglycerone phosphate → NADP+ + 1-Acyl-sn-glycerol 3-phosphate in the cytosol. rxn06233, encoded by LOC100279535 and GRMZM2G076145 and LOC100285987.